One subsystem of AGORA 1.03 Streptococcus pseudopneumoniae IS7493, a genome-scale metabolic model of Streptococcus pseudopneumoniae IS7493: 20 reactions and 19 genes.

1. Deoxyribokinase, EC 2.7.1.15
   ATP + 2-deoxy-D-ribose => 2-deoxy-D-ribose 5-phosphate(2-) + ADP + H+  (cytosol)
   Genes: g.23632.CDS.1541

2. 2-Deoxy-D-ribose-5-phosphate acetaldehyde-lyase
   2-deoxy-D-ribose 5-phosphate(2-) <=> acetaldehyde + Glyceraldehyde 3-phosphate  (cytosol)
   Genes: g.23632.CDS.120

3. Transaldolase, EC 2.2.1.2
   Glyceraldehyde 3-phosphate + Sedoheptulose 7-phosphate <=> D-Erythrose 4-phosphate + D-Fructose 6-phosphate  (cytosol)

4. Sedoheptulose 1,7-bisphosphate D-glyceraldehyde-3-phosphate-lyase, EC 4.1.2, 4.1.2.13
   Sedoheptulose 1,7-bisphosphate <=> Dihydroxyacetone phosphate + D-Erythrose 4-phosphate  (cytosol)
   Genes: g.23632.CDS.292

5. Transketolase, EC 2.2.1.1
   D-Erythrose 4-phosphate + D-xylulose 5-phosphate(2-) <=> D-Fructose 6-phosphate + Glyceraldehyde 3-phosphate  (cytosol)
   Genes: 1054460.4.peg.2043 or 1054460.4.peg.2132 or 1054460.4.peg.2133

6. Transketolase, EC 2.2.1.1
   alpha-D-Ribose 5-phosphate + D-xylulose 5-phosphate(2-) <=> Glyceraldehyde 3-phosphate + Sedoheptulose 7-phosphate  (cytosol)
   Genes: 1054460.4.peg.2043 or 1054460.4.peg.2132 or 1054460.4.peg.2133

7. ATPSedoheptulose 7-phosphate 1-phosphotransferase, EC 2.7.1, 2.7.1.11
   ATP + Sedoheptulose 7-phosphate => ADP + H+ + Sedoheptulose 1,7-bisphosphate  (cytosol)
   Genes: g.23632.CDS.21

8. 2-Deoxy-D-Ribose 1-Phosphate 1, 5-Phosphomutase Ec:5.4.2.7
   2-Deoxy-D-ribose 1-phosphate <=> 2-deoxy-D-ribose 5-phosphate(2-)  (cytosol)
   Genes: g.23632.CDS.470

9. beta-D-Glucose-6-phosphateNADP+ 1-oxoreductase, EC 1.1.1.363, 1.1.1.49
   beta-D-glucose 6-phosphate + NADP+ <=> 6-phospho-D-glucono-1,5-lactone + H+ + NADPH  (cytosol)
   Genes: 1054460.4.peg.1204

10. Glucose 6-Phosphate Dehydrogenase, EC 1.1.1.363, 1.1.1.49
   D-Glucose 6-phosphate + NADP+ <=> 6-phospho-D-glucono-1,5-lactone + H+ + NADPH  (cytosol)
   Genes: 1054460.4.peg.1204

11. 6-Phosphogluconolactonase, EC 3.1.1.31
   6-phospho-D-glucono-1,5-lactone + H2O => 6-Phospho-D-gluconate + H+  (cytosol)
   Genes: 1054460.4.peg.1463

12. Phosphogluconate Dehydrogenase, EC 1.1.1.351, 1.1.1.44
   6-Phospho-D-gluconate + NADP+ => CO2 + NADPH + D-ribulose 5-phosphate(2-)  (cytosol)
   Genes: 1054460.4.peg.427

13. Ribulose 5-Phosphate 3-Epimerase, EC 5.1.3.1
   D-ribulose 5-phosphate(2-) <=> D-xylulose 5-phosphate(2-)  (cytosol)
   Genes: g.23632.CDS.2199

14. Ribose-5-Phosphate Isomerase, EC 5.3.1.6
   alpha-D-Ribose 5-phosphate <=> D-ribulose 5-phosphate(2-)  (cytosol)
   Genes: 1054460.4.peg.836

15. phosphogluconate dehydrogenase, NAD-dependent
   6-Phospho-D-gluconate + NAD+ => CO2 + NADH + D-ribulose 5-phosphate(2-)  (cytosol)
   Genes: g.23632.CDS.159

16. Phosphopentomutase, EC 5.4.2, 5.4.2.2, 5.4.2.7
   alpha-D-Ribose 1-phosphate <=> alpha-D-Ribose 5-phosphate  (cytosol)
   Genes: g.23632.CDS.470

17. Phosphoribosylpyrophosphate Synthetase, EC 2.7.6.1
   ATP + alpha-D-Ribose 5-phosphate <=> AMP + H+ + 5-Phospho-alpha-D-ribose 1-diphosphate  (cytosol)
   Genes: g.23632.CDS.1041 or g.23632.CDS.401

18. Ribokinase, EC 2.7.1.15
   ATP + D-ribose => ADP + H+ + alpha-D-Ribose 5-phosphate  (cytosol)
   Genes: g.23632.CDS.1541

19. D-Ribulokinase
   ATP + D-ribulose => ADP + H+ + D-ribulose 5-phosphate(2-)  (cytosol)
   Genes: g.23632.CDS.654 or g.23632.CDS.351

20. Xylitol Dehydrogenase (D-Xyulose-Forming)
   NAD+ + xylitol <=> H+ + NADH + D-xylulose  (cytosol)
   Genes: g.23632.CDS.1769

Subsystem: Pentose phosphate pathway